# Metabolic pathways - Alistipes finegoldii (part 1 of 5)
KEGG pathway afd01100
Organism: Alistipes finegoldii (Prokaryotes > Bacteria > Bacteroidota > Alistipes)
The steps and any description are KEGG's general ones. This genome's genes are matched to them by orthology.
Class: Pathway map

Fatty acid biosynthesis, elongation (module M00083, complete in this genome):
1) Acetyl-[acyl-carrier protein] + Malonyl-[acyl-carrier protein] <=> Acetoacetyl-[acp]. Acetyl-[acyl-carrier protein] + Malonyl-[acyl-carrier protein] <=> Acetoacetyl-[acp] + CO2 + Acyl-carrier protein (R04355, EC 2.3.1.179, 2.3.1.41). Catalysed by 3-oxoacyl-[acyl-carrier-protein] synthase I: Alfi_1540, Alfi_1542, Alfi_1548; 3-oxoacyl-[acyl-carrier-protein] synthase II: Alfi_0254.
2) Acetoacetyl-[acp] <=> (3R)-3-Hydroxybutanoyl-[acyl-carrier protein]. (3R)-3-Hydroxybutanoyl-[acyl-carrier protein] + NADP+ <=> Acetoacetyl-[acp] + NADPH + H+ (R04533, EC 1.1.1.100). Catalysed by 3-oxoacyl-[acyl-carrier protein] reductase: Alfi_1549, Alfi_3068.
3) (3R)-3-Hydroxybutanoyl-[acyl-carrier protein] <=> But-2-enoyl-[acyl-carrier protein]. (3R)-3-Hydroxybutanoyl-[acyl-carrier protein] <=> But-2-enoyl-[acyl-carrier protein] + H2O (R04428, EC 4.2.1.59). Catalysed by 3-hydroxyacyl-[acyl-carrier-protein] dehydratase: Alfi_1536; UDP-3-O-[3-hydroxymyristoyl] N-acetylglucosamine deacetylase / 3-hydroxyacyl-[acyl-carrier-protein] dehydratase: Alfi_0083.
4) But-2-enoyl-[acyl-carrier protein] <=> Butyryl-[acp]. Butyryl-[acp] + NAD+ <=> But-2-enoyl-[acyl-carrier protein] + NADH + H+ (R04429, EC 1.3.1.9). Catalysed by enoyl-[acyl-carrier protein] reductase I: Alfi_2059; enoyl-[acyl-carrier protein] reductase II: Alfi_0277. Alternatively: Butyryl-[acp] + NADP+ <=> But-2-enoyl-[acyl-carrier protein] + NADPH + H+ (R04430, EC 1.3.1.10). Catalysed by enoyl-[acyl-carrier protein] reductase I: Alfi_2059.
5) Butyryl-[acp] + Malonyl-[acyl-carrier protein] <=> 3-Oxohexanoyl-[acp]. Butyryl-[acp] + Malonyl-[acyl-carrier protein] <=> 3-Oxohexanoyl-[acp] + CO2 + Acyl-carrier protein (R04952, EC 2.3.1.179, 2.3.1.41). Catalysed by 3-oxoacyl-[acyl-carrier-protein] synthase I: Alfi_1540, Alfi_1542, Alfi_1548; 3-oxoacyl-[acyl-carrier-protein] synthase II: Alfi_0254.
6) 3-Oxohexanoyl-[acp] <=> (3R)-3-Hydroxyhexanoyl-[acyl-carrier protein]. (3R)-3-Hydroxyhexanoyl-[acyl-carrier protein] + NADP+ <=> 3-Oxohexanoyl-[acp] + NADPH + H+ (R04953, EC 1.1.1.100). Catalysed by 3-oxoacyl-[acyl-carrier protein] reductase: Alfi_1549, Alfi_3068.
7) (3R)-3-Hydroxyhexanoyl-[acyl-carrier protein] <=> trans-Hex-2-enoyl-[acp]. (3R)-3-Hydroxyhexanoyl-[acyl-carrier protein] <=> trans-Hex-2-enoyl-[acp] + H2O (R04954, EC 4.2.1.59). Catalysed by 3-hydroxyacyl-[acyl-carrier-protein] dehydratase: Alfi_1536; UDP-3-O-[3-hydroxymyristoyl] N-acetylglucosamine deacetylase / 3-hydroxyacyl-[acyl-carrier-protein] dehydratase: Alfi_0083.
8) trans-Hex-2-enoyl-[acp] <=> Hexanoyl-[acp]. Hexanoyl-[acp] + NAD+ <=> trans-Hex-2-enoyl-[acp] + NADH + H+ (R04955, EC 1.3.1.9). Catalysed by enoyl-[acyl-carrier protein] reductase I: Alfi_2059; enoyl-[acyl-carrier protein] reductase II: Alfi_0277. Alternatively: Hexanoyl-[acp] + NADP+ <=> trans-Hex-2-enoyl-[acp] + NADPH + H+ (R04956, EC 1.3.1.10). Catalysed by enoyl-[acyl-carrier protein] reductase I: Alfi_2059.
9) Hexanoyl-[acp] + Malonyl-[acyl-carrier protein] <=> 3-Oxooctanoyl-[acp]. Hexanoyl-[acp] + Malonyl-[acyl-carrier protein] <=> 3-Oxooctanoyl-[acp] + CO2 + Acyl-carrier protein (R04957, EC 2.3.1.179, 2.3.1.41). Catalysed by 3-oxoacyl-[acyl-carrier-protein] synthase I: Alfi_1540, Alfi_1542, Alfi_1548; 3-oxoacyl-[acyl-carrier-protein] synthase II: Alfi_0254.
10) 3-Oxooctanoyl-[acp] <=> (3R)-3-Hydroxyoctanoyl-[acyl-carrier protein]. (3R)-3-Hydroxyoctanoyl-[acyl-carrier protein] + NADP+ <=> 3-Oxooctanoyl-[acp] + NADPH + H+ (R04536, EC 1.1.1.100). Catalysed by 3-oxoacyl-[acyl-carrier protein] reductase: Alfi_1549, Alfi_3068.
11) (3R)-3-Hydroxyoctanoyl-[acyl-carrier protein] <=> trans-Oct-2-enoyl-[acp]. (3R)-3-Hydroxyoctanoyl-[acyl-carrier protein] <=> trans-Oct-2-enoyl-[acp] + H2O (R04537, EC 4.2.1.59). Catalysed by 3-hydroxyacyl-[acyl-carrier-protein] dehydratase: Alfi_1536; UDP-3-O-[3-hydroxymyristoyl] N-acetylglucosamine deacetylase / 3-hydroxyacyl-[acyl-carrier-protein] dehydratase: Alfi_0083.
12) trans-Oct-2-enoyl-[acp] <=> Octanoyl-[acp]. Octanoyl-[acp] + NAD+ <=> trans-Oct-2-enoyl-[acp] + NADH + H+ (R04958, EC 1.3.1.9). Catalysed by enoyl-[acyl-carrier protein] reductase I: Alfi_2059; enoyl-[acyl-carrier protein] reductase II: Alfi_0277. Alternatively: Octanoyl-[acp] + NADP+ <=> trans-Oct-2-enoyl-[acp] + NADPH + H+ (R04959, EC 1.3.1.10). Catalysed by enoyl-[acyl-carrier protein] reductase I: Alfi_2059.
13) Octanoyl-[acp] + Malonyl-[acyl-carrier protein] <=> 3-Oxodecanoyl-[acp]. Octanoyl-[acp] + Malonyl-[acyl-carrier protein] <=> 3-Oxodecanoyl-[acp] + CO2 + Acyl-carrier protein (R04960, EC 2.3.1.179, 2.3.1.41). Catalysed by 3-oxoacyl-[acyl-carrier-protein] synthase I: Alfi_1540, Alfi_1542, Alfi_1548; 3-oxoacyl-[acyl-carrier-protein] synthase II: Alfi_0254.
14) 3-Oxodecanoyl-[acp] <=> (3R)-3-Hydroxydecanoyl-[acyl-carrier protein]. (3R)-3-Hydroxydecanoyl-[acyl-carrier protein] + NADP+ <=> 3-Oxodecanoyl-[acp] + NADPH (R04534, EC 1.1.1.100). Catalysed by 3-oxoacyl-[acyl-carrier protein] reductase: Alfi_1549, Alfi_3068.
15) (3R)-3-Hydroxydecanoyl-[acyl-carrier protein] <=> trans-Dec-2-enoyl-[acp]. (3R)-3-Hydroxydecanoyl-[acyl-carrier protein] <=> trans-Dec-2-enoyl-[acp] + H2O (R04535, EC 4.2.1.59). Catalysed by 3-hydroxyacyl-[acyl-carrier-protein] dehydratase: Alfi_1536; UDP-3-O-[3-hydroxymyristoyl] N-acetylglucosamine deacetylase / 3-hydroxyacyl-[acyl-carrier-protein] dehydratase: Alfi_0083.
16) trans-Dec-2-enoyl-[acp] <=> Decanoyl-[acp]. Decanoyl-[acp] + NAD+ <=> trans-Dec-2-enoyl-[acp] + NADH + H+ (R04961, EC 1.3.1.9). Catalysed by enoyl-[acyl-carrier protein] reductase I: Alfi_2059; enoyl-[acyl-carrier protein] reductase II: Alfi_0277. Alternatively: Decanoyl-[acp] + NADP+ <=> trans-Dec-2-enoyl-[acp] + NADPH + H+ (R04962, EC 1.3.1.10). Catalysed by enoyl-[acyl-carrier protein] reductase I: Alfi_2059.
17) Decanoyl-[acp] + Malonyl-[acyl-carrier protein] <=> 3-Oxododecanoyl-[acp]. Decanoyl-[acp] + Malonyl-[acyl-carrier protein] <=> 3-Oxododecanoyl-[acp] + CO2 + Acyl-carrier protein (R04963, EC 2.3.1.179, 2.3.1.41). Catalysed by 3-oxoacyl-[acyl-carrier-protein] synthase I: Alfi_1540, Alfi_1542, Alfi_1548; 3-oxoacyl-[acyl-carrier-protein] synthase II: Alfi_0254.
18) 3-Oxododecanoyl-[acp] <=> (3R)-3-Hydroxydodecanoyl-[acyl-carrier protein]. (3R)-3-Hydroxydodecanoyl-[acyl-carrier protein] + NADP+ <=> 3-Oxododecanoyl-[acp] + NADPH + H+ (R04964, EC 1.1.1.100). Catalysed by 3-oxoacyl-[acyl-carrier protein] reductase: Alfi_1549, Alfi_3068.
19) (3R)-3-Hydroxydodecanoyl-[acyl-carrier protein] <=> trans-Dodec-2-enoyl-[acp]. (3R)-3-Hydroxydodecanoyl-[acyl-carrier protein] <=> trans-Dodec-2-enoyl-[acp] + H2O (R04965, EC 4.2.1.59). Catalysed by 3-hydroxyacyl-[acyl-carrier-protein] dehydratase: Alfi_1536; UDP-3-O-[3-hydroxymyristoyl] N-acetylglucosamine deacetylase / 3-hydroxyacyl-[acyl-carrier-protein] dehydratase: Alfi_0083.
20) trans-Dodec-2-enoyl-[acp] <=> Dodecanoyl-[acyl-carrier protein]. Dodecanoyl-[acyl-carrier protein] + NAD+ <=> trans-Dodec-2-enoyl-[acp] + NADH + H+ (R04724, EC 1.3.1.9). Catalysed by enoyl-[acyl-carrier protein] reductase I: Alfi_2059; enoyl-[acyl-carrier protein] reductase II: Alfi_0277. Alternatively: Dodecanoyl-[acyl-carrier protein] + NADP+ <=> trans-Dodec-2-enoyl-[acp] + NADPH + H+ (R04725, EC 1.3.1.10). Catalysed by enoyl-[acyl-carrier protein] reductase I: Alfi_2059.
21) Dodecanoyl-[acyl-carrier protein] + Malonyl-[acyl-carrier protein] <=> 3-Oxotetradecanoyl-[acp]. Dodecanoyl-[acyl-carrier protein] + Malonyl-[acyl-carrier protein] <=> 3-Oxotetradecanoyl-[acp] + CO2 + Acyl-carrier protein (R04726, EC 2.3.1.179, 2.3.1.41). Catalysed by 3-oxoacyl-[acyl-carrier-protein] synthase I: Alfi_1540, Alfi_1542, Alfi_1548; 3-oxoacyl-[acyl-carrier-protein] synthase II: Alfi_0254.
22) 3-Oxotetradecanoyl-[acp] <=> (3R)-3-Hydroxytetradecanoyl-[acyl-carrier protein]. (3R)-3-Hydroxytetradecanoyl-[acyl-carrier protein] + NADP+ <=> 3-Oxotetradecanoyl-[acp] + NADPH + H+ (R04566, EC 1.1.1.100). Catalysed by 3-oxoacyl-[acyl-carrier protein] reductase: Alfi_1549, Alfi_3068.
23) (3R)-3-Hydroxytetradecanoyl-[acyl-carrier protein] <=> trans-Tetradec-2-enoyl-[acp]. (3R)-3-Hydroxytetradecanoyl-[acyl-carrier protein] <=> trans-Tetradec-2-enoyl-[acp] + H2O (R04568, EC 4.2.1.59). Catalysed by 3-hydroxyacyl-[acyl-carrier-protein] dehydratase: Alfi_1536; UDP-3-O-[3-hydroxymyristoyl] N-acetylglucosamine deacetylase / 3-hydroxyacyl-[acyl-carrier-protein] dehydratase: Alfi_0083.
24) trans-Tetradec-2-enoyl-[acp] <=> Tetradecanoyl-[acp]. Tetradecanoyl-[acp] + NAD+ <=> trans-Tetradec-2-enoyl-[acp] + NADH + H+ (R04966, EC 1.3.1.9). Catalysed by enoyl-[acyl-carrier protein] reductase I: Alfi_2059; enoyl-[acyl-carrier protein] reductase II: Alfi_0277. Alternatively: Tetradecanoyl-[acp] + NADP+ <=> trans-Tetradec-2-enoyl-[acp] + NADPH + H+ (R04967, EC 1.3.1.10). Catalysed by enoyl-[acyl-carrier protein] reductase I: Alfi_2059.
25) Tetradecanoyl-[acp] + Malonyl-[acyl-carrier protein] <=> 3-Oxohexadecanoyl-[acp]. Tetradecanoyl-[acp] + Malonyl-[acyl-carrier protein] <=> 3-Oxohexadecanoyl-[acp] + CO2 + Acyl-carrier protein (R04968, EC 2.3.1.179, 2.3.1.41). Catalysed by 3-oxoacyl-[acyl-carrier-protein] synthase I: Alfi_1540, Alfi_1542, Alfi_1548; 3-oxoacyl-[acyl-carrier-protein] synthase II: Alfi_0254.
26) 3-Oxohexadecanoyl-[acp] <=> (3R)-3-Hydroxypalmitoyl-[acyl-carrier protein]. (3R)-3-Hydroxypalmitoyl-[acyl-carrier protein] + NADP+ <=> 3-Oxohexadecanoyl-[acp] + NADPH + H+ (R04543, EC 1.1.1.100). Catalysed by 3-oxoacyl-[acyl-carrier protein] reductase: Alfi_1549, Alfi_3068.
27) (3R)-3-Hydroxypalmitoyl-[acyl-carrier protein] <=> trans-Hexadec-2-enoyl-[acp]. (3R)-3-Hydroxypalmitoyl-[acyl-carrier protein] <=> trans-Hexadec-2-enoyl-[acp] + H2O (R04544, EC 4.2.1.59). Catalysed by 3-hydroxyacyl-[acyl-carrier-protein] dehydratase: Alfi_1536; UDP-3-O-[3-hydroxymyristoyl] N-acetylglucosamine deacetylase / 3-hydroxyacyl-[acyl-carrier-protein] dehydratase: Alfi_0083.
28) trans-Hexadec-2-enoyl-[acp] <=> Hexadecanoyl-[acp]. Hexadecanoyl-[acp] + NAD+ <=> trans-Hexadec-2-enoyl-[acp] + NADH + H+ (R04969, EC 1.3.1.9). Catalysed by enoyl-[acyl-carrier protein] reductase I: Alfi_2059; enoyl-[acyl-carrier protein] reductase II: Alfi_0277. Alternatively: Hexadecanoyl-[acp] + NADP+ <=> trans-Hexadec-2-enoyl-[acp] + NADPH + H+ (R04970, EC 1.3.1.10). Catalysed by enoyl-[acyl-carrier protein] reductase I: Alfi_2059.

Tetrahydrofolate biosynthesis, GTP => THF (module M00126, complete in this genome):
1) GTP <=> Formamidopyrimidine nucleoside triphosphate. GTP + H2O <=> Formamidopyrimidine nucleoside triphosphate (R00428, EC 3.5.4.16). Catalysed by GTP cyclohydrolase IA: Alfi_1504.
2) Formamidopyrimidine nucleoside triphosphate <=> 2,5-Diaminopyrimidine nucleoside triphosphate. Formamidopyrimidine nucleoside triphosphate + H2O <=> 2,5-Diaminopyrimidine nucleoside triphosphate + Formate (R05046, EC 3.5.4.16). Catalysed by GTP cyclohydrolase IA: Alfi_1504.
3) 2,5-Diaminopyrimidine nucleoside triphosphate <=> 2,5-Diamino-6-(5'-triphosphoryl-3',4'-trihydroxy-2'-oxopentyl)-amino-4-oxopyrimidine (R05048, EC 3.5.4.16). Catalysed by GTP cyclohydrolase IA: Alfi_1504.
4) 2,5-Diamino-6-(5'-triphosphoryl-3',4'-trihydroxy-2'-oxopentyl)-amino-4-oxopyrimidine <=> 7,8-Dihydroneopterin 3'-triphosphate. 7,8-Dihydroneopterin 3'-triphosphate + H2O <=> 2,5-Diamino-6-(5'-triphosphoryl-3',4'-trihydroxy-2'-oxopentyl)-amino-4-oxopyrimidine (R04639, EC 3.5.4.16). Catalysed by GTP cyclohydrolase IA: Alfi_1504.
5) 7,8-Dihydroneopterin 3'-triphosphate <=> Dihydroneopterin phosphate. Reaction R04638. No gene is listed for this step.
6) Dihydroneopterin phosphate <=> 7,8-Dihydroneopterin. Reaction R04621. No gene is listed for this step.
  Alternative to steps 5-6: 7,8-Dihydroneopterin 3'-triphosphate <=> 7,8-Dihydroneopterin. 7,8-Dihydroneopterin 3'-triphosphate + 3 H2O <=> 7,8-Dihydroneopterin + 3 Orthophosphate (R04620, EC 3.1.3.1). Catalysed by alkaline phosphatase: Alfi_1463, Alfi_2664.
7) 7,8-Dihydroneopterin <=> 6-(Hydroxymethyl)-7,8-dihydropterin. 7,8-Dihydroneopterin <=> Glycolaldehyde + 6-(Hydroxymethyl)-7,8-dihydropterin (R03504, EC 4.1.2.25). Catalysed by 7,8-dihydroneopterin aldolase/epimerase/oxygenase: Alfi_1157.
8) 6-(Hydroxymethyl)-7,8-dihydropterin <=> 6-Hydroxymethyl-7,8-dihydropterin diphosphate. ATP + 6-(Hydroxymethyl)-7,8-dihydropterin <=> AMP + 6-Hydroxymethyl-7,8-dihydropterin diphosphate (R03503, EC 2.7.6.3). Catalysed by 2-amino-4-hydroxy-6-hydroxymethyldihydropteridine diphosphokinase: Alfi_1406.
9) From the product of step 7: 6-(Hydroxymethyl)-7,8-dihydropterin <=> Dihydropteroate. 6-(Hydroxymethyl)-7,8-dihydropterin + 4-Aminobenzoate <=> Dihydropteroate + H2O (R03066, EC 2.5.1.15). Catalysed by dihydropteroate synthase: Alfi_2852.
10) From the product of step 8: 6-Hydroxymethyl-7,8-dihydropterin diphosphate <=> Dihydropteroate. 6-Hydroxymethyl-7,8-dihydropterin diphosphate + 4-Aminobenzoate <=> Diphosphate + Dihydropteroate (R03067, EC 2.5.1.15). Catalysed by dihydropteroate synthase: Alfi_2852.
11) Dihydropteroate <=> Dihydrofolate. ATP + Dihydropteroate + L-Glutamate <=> ADP + Orthophosphate + Dihydrofolate (R02237, EC 6.3.2.12, 6.3.2.17). Catalysed by dihydrofolate synthase / folylpolyglutamate synthase: Alfi_1318.
12) Dihydrofolate <=> Tetrahydrofolate. Tetrahydrofolate + NAD+ <=> Dihydrofolate + NADH + H+ (R00936, EC 1.5.1.3). Catalysed by dihydrofolate reductase: Alfi_2098. Alternatively: Tetrahydrofolate + NADP+ <=> Dihydrofolate + NADPH + H+ (R00939, EC 1.5.1.3). Catalysed by dihydrofolate reductase: Alfi_2098.

De novo purine biosynthesis, PRPP + glutamine => IMP (module M00048, complete in this genome):
1) 5-Phospho-alpha-D-ribose 1-diphosphate + L-Glutamine <=> 5-Phosphoribosylamine. 5-Phosphoribosylamine + Diphosphate + L-Glutamate <=> L-Glutamine + 5-Phospho-alpha-D-ribose 1-diphosphate + H2O (R01072, EC 2.4.2.14). Catalysed by amidophosphoribosyltransferase: Alfi_2327.
2) 5-Phosphoribosylamine <=> 5'-Phosphoribosylglycinamide. ATP + 5-Phosphoribosylamine + Glycine <=> ADP + Orthophosphate + 5'-Phosphoribosylglycinamide (R04144, EC 6.3.4.13). Catalysed by phosphoribosylamine---glycine ligase: Alfi_2332.
3) 5'-Phosphoribosylglycinamide <=> 5'-Phosphoribosyl-N-formylglycinamide. 10-Formyltetrahydrofolate + 5'-Phosphoribosylglycinamide <=> Tetrahydrofolate + 5'-Phosphoribosyl-N-formylglycinamide (R04325, EC 2.1.2.2). Catalysed by phosphoribosylglycinamide formyltransferase 1: Alfi_2329. Alternatively: Formate + ATP + 5'-Phosphoribosylglycinamide <=> ADP + Orthophosphate + 5'-Phosphoribosyl-N-formylglycinamide (R06974, EC 6.3.1.21). Catalysed by phosphoribosylglycinamide formyltransferase 2: Alfi_3048.
4) 5'-Phosphoribosyl-N-formylglycinamide <=> 2-(Formamido)-N1-(5'-phosphoribosyl)acetamidine. ATP + 5'-Phosphoribosyl-N-formylglycinamide + L-Glutamine + H2O <=> ADP + Orthophosphate + 2-(Formamido)-N1-(5'-phosphoribosyl)acetamidine + L-Glutamate (R04463, EC 6.3.5.3). Catalysed by phosphoribosylformylglycinamidine synthase: Alfi_2324.
5) 2-(Formamido)-N1-(5'-phosphoribosyl)acetamidine <=> Aminoimidazole ribotide. ATP + 2-(Formamido)-N1-(5'-phosphoribosyl)acetamidine <=> ADP + Orthophosphate + Aminoimidazole ribotide (R04208, EC 6.3.3.1). Catalysed by phosphoribosylformylglycinamidine cyclo-ligase: Alfi_2328.
6) Aminoimidazole ribotide <=> 5-Carboxyamino-1-(5-phospho-D-ribosyl)imidazole. ATP + Aminoimidazole ribotide + HCO3- <=> ADP + Orthophosphate + 5-Carboxyamino-1-(5-phospho-D-ribosyl)imidazole (R07404, EC 6.3.4.18). Catalysed by 5-(carboxyamino)imidazole ribonucleotide synthase: Alfi_2323.
7) 5-Carboxyamino-1-(5-phospho-D-ribosyl)imidazole <=> 1-(5-Phospho-D-ribosyl)-5-amino-4-imidazolecarboxylate (R07405, EC 5.4.99.18). Catalysed by 5-(carboxyamino)imidazole ribonucleotide mutase: Alfi_2322.
8) 1-(5-Phospho-D-ribosyl)-5-amino-4-imidazolecarboxylate <=> 1-(5'-Phosphoribosyl)-5-amino-4-(N-succinocarboxamide)-imidazole. ATP + 1-(5-Phospho-D-ribosyl)-5-amino-4-imidazolecarboxylate + L-Aspartate <=> ADP + Orthophosphate + 1-(5'-Phosphoribosyl)-5-amino-4-(N-succinocarboxamide)-imidazole (R04591, EC 6.3.2.6). Catalysed by phosphoribosylaminoimidazole-succinocarboxamide synthase: Alfi_2326.
9) 1-(5'-Phosphoribosyl)-5-amino-4-(N-succinocarboxamide)-imidazole <=> 1-(5'-Phosphoribosyl)-5-amino-4-imidazolecarboxamide. 1-(5'-Phosphoribosyl)-5-amino-4-(N-succinocarboxamide)-imidazole <=> Fumarate + 1-(5'-Phosphoribosyl)-5-amino-4-imidazolecarboxamide (R04559, EC 4.3.2.2). Catalysed by adenylosuccinate lyase: Alfi_0612.
10) 1-(5'-Phosphoribosyl)-5-amino-4-imidazolecarboxamide <=> 1-(5'-Phosphoribosyl)-5-formamido-4-imidazolecarboxamide. 10-Formyltetrahydrofolate + 1-(5'-Phosphoribosyl)-5-amino-4-imidazolecarboxamide <=> Tetrahydrofolate + 1-(5'-Phosphoribosyl)-5-formamido-4-imidazolecarboxamide (R04560, EC 2.1.2.3). Catalysed by phosphoribosylaminoimidazolecarboxamide formyltransferase / IMP cyclohydrolase: Alfi_2331.
11) 1-(5'-Phosphoribosyl)-5-formamido-4-imidazolecarboxamide <=> IMP. IMP + H2O <=> 1-(5'-Phosphoribosyl)-5-formamido-4-imidazolecarboxamide (R01127, EC 3.5.4.10). Catalysed by phosphoribosylaminoimidazolecarboxamide formyltransferase / IMP cyclohydrolase: Alfi_2331.

Valine/isoleucine biosynthesis, pyruvate => valine / 2-oxobutanoate => isoleucine (module M00019, complete in this genome):
1) Pyruvate <=> (S)-2-Acetolactate. (S)-2-Acetolactate + CO2 <=> 2 Pyruvate (R00226, EC 2.2.1.6). Catalysed by acetolactate synthase I/II/III large subunit: Alfi_1458; acetolactate synthase I/III small subunit: Alfi_1459.
2) (S)-2-Acetolactate <=> 3-Hydroxy-3-methyl-2-oxobutanoic acid (R05071, EC 1.1.1.86). Catalysed by ketol-acid reductoisomerase: Alfi_1460.
3) 3-Hydroxy-3-methyl-2-oxobutanoic acid => (R)-2,3-Dihydroxy-3-methylbutanoate. (R)-2,3-Dihydroxy-3-methylbutanoate + NADP+ <=> 3-Hydroxy-3-methyl-2-oxobutanoic acid + NADPH + H+ (R04440, EC 1.1.1.86). Catalysed by ketol-acid reductoisomerase: Alfi_1460.
  Alternative to steps 2-3: (S)-2-Acetolactate => (R)-2,3-Dihydroxy-3-methylbutanoate. (R)-2,3-Dihydroxy-3-methylbutanoate + NADP+ <=> (S)-2-Acetolactate + NADPH + H+ (R04439, EC 1.1.1.86). Catalysed by ketol-acid reductoisomerase: Alfi_1460.
4) (R)-2,3-Dihydroxy-3-methylbutanoate <=> 3-Methyl-2-oxobutanoic acid. (R)-2,3-Dihydroxy-3-methylbutanoate <=> 3-Methyl-2-oxobutanoic acid + H2O (R04441, EC 4.2.1.9). Catalysed by dihydroxy-acid dehydratase: Alfi_1457.
5) 3-Methyl-2-oxobutanoic acid <=> L-Valine. L-Valine + 2-Oxoglutarate <=> 3-Methyl-2-oxobutanoic acid + L-Glutamate (R01214, EC 2.6.1.42). Catalysed by branched-chain amino acid aminotransferase: Alfi_1490.
6) New starting compound: 2-Oxobutanoate <=> (S)-2-Aceto-2-hydroxybutanoate. Pyruvate + 2-Oxobutanoate <=> (S)-2-Aceto-2-hydroxybutanoate + CO2 (R08648, EC 2.2.1.6). Catalysed by acetolactate synthase I/II/III large subunit: Alfi_1458; acetolactate synthase I/III small subunit: Alfi_1459.
7) (S)-2-Aceto-2-hydroxybutanoate <=> (R)-3-Hydroxy-3-methyl-2-oxopentanoate (R05069, EC 1.1.1.86). Catalysed by ketol-acid reductoisomerase: Alfi_1460.
8) (R)-3-Hydroxy-3-methyl-2-oxopentanoate => (R)-2,3-Dihydroxy-3-methylpentanoate. (R)-2,3-Dihydroxy-3-methylpentanoate + NADP+ <=> (R)-3-Hydroxy-3-methyl-2-oxopentanoate + NADPH + H+ (R05068, EC 1.1.1.86). Catalysed by ketol-acid reductoisomerase: Alfi_1460.
9) (R)-2,3-Dihydroxy-3-methylpentanoate <=> (S)-3-Methyl-2-oxopentanoic acid. (R)-2,3-Dihydroxy-3-methylpentanoate <=> (S)-3-Methyl-2-oxopentanoic acid + H2O (R05070, EC 4.2.1.9). Catalysed by dihydroxy-acid dehydratase: Alfi_1457.
10) (S)-3-Methyl-2-oxopentanoic acid <=> L-Isoleucine. L-Isoleucine + 2-Oxoglutarate <=> (S)-3-Methyl-2-oxopentanoic acid + L-Glutamate (R02199, EC 2.6.1.42). Catalysed by branched-chain amino acid aminotransferase: Alfi_1490.

Histidine biosynthesis, PRPP => histidine (module M00026, complete in this genome):
1) 5-Phospho-alpha-D-ribose 1-diphosphate <=> 1-(5-Phospho-D-ribosyl)-ATP. 1-(5-Phospho-D-ribosyl)-ATP + Diphosphate <=> ATP + 5-Phospho-alpha-D-ribose 1-diphosphate (R01071, EC 2.4.2.17). Catalysed by ATP phosphoribosyltransferase: Alfi_2982.
2) 1-(5-Phospho-D-ribosyl)-ATP <=> Phosphoribosyl-AMP. 1-(5-Phospho-D-ribosyl)-ATP + H2O <=> Phosphoribosyl-AMP + Diphosphate (R04035, EC 3.6.1.31). Catalysed by phosphoribosyl-AMP cyclohydrolase / phosphoribosyl-ATP pyrophosphohydrolase: Alfi_2975.
3) Phosphoribosyl-AMP <=> 5-(5-Phospho-D-ribosylaminoformimino)-1-(5-phosphoribosyl)-imidazole-4-carboxamide. Phosphoribosyl-AMP + H2O <=> 5-(5-Phospho-D-ribosylaminoformimino)-1-(5-phosphoribosyl)-imidazole-4-carboxamide (R04037, EC 3.5.4.19). Catalysed by phosphoribosyl-AMP cyclohydrolase / phosphoribosyl-ATP pyrophosphohydrolase: Alfi_2975.
4) 5-(5-Phospho-D-ribosylaminoformimino)-1-(5-phosphoribosyl)-imidazole-4-carboxamide <=> N-(5'-Phospho-D-1'-ribulosylformimino)-5-amino-1-(5''-phospho-D-ribosyl)-4-imidazolecarboxamide (R04640, EC 5.3.1.16). Catalysed by phosphoribosylformimino-5-aminoimidazole carboxamide ribotide isomerase: Alfi_2977.
5) N-(5'-Phospho-D-1'-ribulosylformimino)-5-amino-1-(5''-phospho-D-ribosyl)-4-imidazolecarboxamide <=> D-erythro-1-(Imidazol-4-yl)glycerol 3-phosphate. N-(5'-Phospho-D-1'-ribulosylformimino)-5-amino-1-(5''-phospho-D-ribosyl)-4-imidazolecarboxamide + L-Glutamine <=> D-erythro-1-(Imidazol-4-yl)glycerol 3-phosphate + 1-(5'-Phosphoribosyl)-5-amino-4-imidazolecarboxamide + L-Glutamate (R04558, EC 4.3.2.10). Catalysed by imidazole glycerol-phosphate synthase subunit HisF: Alfi_2976; imidazole glycerol-phosphate synthase subunit HisH: Alfi_2978.
6) D-erythro-1-(Imidazol-4-yl)glycerol 3-phosphate <=> 3-(Imidazol-4-yl)-2-oxopropyl phosphate. D-erythro-1-(Imidazol-4-yl)glycerol 3-phosphate <=> 3-(Imidazol-4-yl)-2-oxopropyl phosphate + H2O (R03457, EC 4.2.1.19). Catalysed by imidazoleglycerol-phosphate dehydratase / histidinol-phosphatase: Alfi_2979.
7) 3-(Imidazol-4-yl)-2-oxopropyl phosphate <=> L-Histidinol phosphate. L-Histidinol phosphate + 2-Oxoglutarate <=> 3-(Imidazol-4-yl)-2-oxopropyl phosphate + L-Glutamate (R03243, EC 2.6.1.9). Catalysed by histidinol-phosphate aminotransferase: Alfi_2980.
8) L-Histidinol phosphate <=> L-Histidinol. L-Histidinol phosphate + H2O <=> L-Histidinol + Orthophosphate (R03013, EC 3.1.3.15). Catalysed by imidazoleglycerol-phosphate dehydratase / histidinol-phosphatase: Alfi_2979.
9) L-Histidinol <=> L-Histidinal. L-Histidinol + NAD+ <=> L-Histidinal + NADH + H+ (R03012, EC 1.1.1.23). Catalysed by histidinol dehydrogenase: Alfi_2981.
10) L-Histidinal <=> L-Histidine. L-Histidinal + H2O + NAD+ <=> L-Histidine + NADH + H+ (R01163, EC 1.1.1.23). Catalysed by histidinol dehydrogenase: Alfi_2981.

Glycolysis (Embden-Meyerhof pathway), glucose => pyruvate (module M00001, complete in this genome):
1) alpha-D-Glucose <=> alpha-D-Glucose 6-phosphate. ATP + alpha-D-Glucose <=> ADP + alpha-D-Glucose 6-phosphate (R01786, EC 2.7.1.2). Catalysed by glucokinase: Alfi_1268, Alfi_2566, Alfi_2667.
2) alpha-D-Glucose 6-phosphate <=> D-Fructose 6-phosphate (R13199, EC 5.3.1.9). Catalysed by glucose-6-phosphate isomerase: Alfi_1977.
3) D-Fructose 6-phosphate <=> D-Fructose 1,6-bisphosphate. ATP + D-Fructose 6-phosphate <=> ADP + D-Fructose 1,6-bisphosphate (R00756, EC 2.7.1.11). Catalysed by 6-phosphofructokinase 1: Alfi_2224; ATP-dependent phosphofructokinase / diphosphate-dependent phosphofructokinase: Alfi_2910.
4) D-Fructose 1,6-bisphosphate <=> Glycerone phosphate + D-Glyceraldehyde 3-phosphate (R01068, EC 4.1.2.13). Catalysed by fructose-bisphosphate aldolase, class II: Alfi_1175; fructose-bisphosphate aldolase, class I: Alfi_3241.
5) Glycerone phosphate <=> D-Glyceraldehyde 3-phosphate. D-Glyceraldehyde 3-phosphate <=> Glycerone phosphate (R01015, EC 5.3.1.1). Catalysed by triosephosphate isomerase (TIM): Alfi_1746.
6) D-Glyceraldehyde 3-phosphate <=> 3-Phospho-D-glyceroyl phosphate. D-Glyceraldehyde 3-phosphate + Orthophosphate + NAD+ <=> 3-Phospho-D-glyceroyl phosphate + NADH + H+ (R01061, EC 1.2.1.12). Catalysed by glyceraldehyde 3-phosphate dehydrogenase (phosphorylating): Alfi_0608.
7) 3-Phospho-D-glyceroyl phosphate <=> 3-Phospho-D-glycerate. ATP + 3-Phospho-D-glycerate <=> ADP + 3-Phospho-D-glyceroyl phosphate (R01512, EC 2.7.2.3). Catalysed by phosphoglycerate kinase: Alfi_1473.
8) 3-Phospho-D-glycerate <=> 2-Phospho-D-glycerate. 2-Phospho-D-glycerate <=> 3-Phospho-D-glycerate (R01518, EC 5.4.2.11, 5.4.2.12). Catalysed by 2,3-bisphosphoglycerate-dependent phosphoglycerate mutase: Alfi_3239; 2,3-bisphosphoglycerate-independent phosphoglycerate mutase: Alfi_2953.
9) 2-Phospho-D-glycerate <=> Phosphoenolpyruvate. 2-Phospho-D-glycerate <=> Phosphoenolpyruvate + H2O (R00658, EC 4.2.1.11). Catalysed by enolase 1/2/3: Alfi_1065.
10) Phosphoenolpyruvate <=> Pyruvate. ATP + Pyruvate <=> ADP + Phosphoenolpyruvate (R00200, EC 2.7.1.40). Catalysed by pyruvate kinase: Alfi_0125.

Lysine biosynthesis, DAP aminotransferase pathway, aspartate => lysine (module M00527, complete in this genome):
1) L-Aspartate <=> 4-Phospho-L-aspartate. ATP + L-Aspartate <=> ADP + 4-Phospho-L-aspartate (R00480, EC 2.7.2.4). Catalysed by aspartate kinase: Alfi_0907.
2) 4-Phospho-L-aspartate <=> L-Aspartate 4-semialdehyde. L-Aspartate 4-semialdehyde + Orthophosphate + NADP+ <=> 4-Phospho-L-aspartate + NADPH + H+ (R02291, EC 1.2.1.11). Catalysed by aspartate-semialdehyde dehydrogenase: Alfi_0902.
3) L-Aspartate 4-semialdehyde <=> (2S,4S)-4-Hydroxy-2,3,4,5-tetrahydrodipicolinate. L-Aspartate 4-semialdehyde + Pyruvate <=> (2S,4S)-4-Hydroxy-2,3,4,5-tetrahydrodipicolinate + H2O (R10147, EC 4.3.3.7). Catalysed by 4-hydroxy-tetrahydrodipicolinate synthase: Alfi_2891.
4) (2S,4S)-4-Hydroxy-2,3,4,5-tetrahydrodipicolinate <=> 2,3,4,5-Tetrahydrodipicolinate. 2,3,4,5-Tetrahydrodipicolinate + NAD+ + H2O <=> (2S,4S)-4-Hydroxy-2,3,4,5-tetrahydrodipicolinate + NADH + H+ (R04198, EC 1.17.1.8). Catalysed by 4-hydroxy-tetrahydrodipicolinate reductase: Alfi_3295. Alternatively: 2,3,4,5-Tetrahydrodipicolinate + NADP+ + H2O <=> (2S,4S)-4-Hydroxy-2,3,4,5-tetrahydrodipicolinate + NADPH + H+ (R04199, EC 1.17.1.8). Catalysed by 4-hydroxy-tetrahydrodipicolinate reductase: Alfi_3295.
5) 2,3,4,5-Tetrahydrodipicolinate <=> LL-2,6-Diaminoheptanedioate. LL-2,6-Diaminoheptanedioate + 2-Oxoglutarate <=> 2,3,4,5-Tetrahydrodipicolinate + L-Glutamate + H2O (R07613, EC 2.6.1.83). Catalysed by LL-diaminopimelate aminotransferase: Alfi_3051.
6) LL-2,6-Diaminoheptanedioate <=> meso-2,6-Diaminoheptanedioate (R02735, EC 5.1.1.7). Catalysed by diaminopimelate epimerase: Alfi_1957.
7) meso-2,6-Diaminoheptanedioate <=> L-Lysine. meso-2,6-Diaminoheptanedioate <=> L-Lysine + CO2 (R00451, EC 4.1.1.20). Catalysed by diaminopimelate decarboxylase: Alfi_3178.

Threonine biosynthesis, aspartate => homoserine => threonine (module M00018, complete in this genome):
1) L-Aspartate <=> 4-Phospho-L-aspartate. Reaction R00480 (Alfi_0907), as in step 1 of module M00527.
2) 4-Phospho-L-aspartate <=> L-Aspartate 4-semialdehyde. Reaction R02291 (Alfi_0902), as in step 2 of module M00527.
3) L-Aspartate 4-semialdehyde <=> L-Homoserine. L-Homoserine + NAD+ <=> L-Aspartate 4-semialdehyde + NADH + H+ (R01773, EC 1.1.1.3). Catalysed by homoserine dehydrogenase: Alfi_3251. Alternatively: L-Homoserine + NADP+ <=> L-Aspartate 4-semialdehyde + NADPH + H+ (R01775, EC 1.1.1.3). Catalysed by homoserine dehydrogenase: Alfi_3251.
4) L-Homoserine <=> O-Phospho-L-homoserine. ATP + L-Homoserine <=> ADP + O-Phospho-L-homoserine (R01771, EC 2.7.1.39). Catalysed by homoserine kinase: Alfi_1456.
5) O-Phospho-L-homoserine <=> L-Threonine. O-Phospho-L-homoserine + H2O <=> L-Threonine + Orthophosphate (R01466, EC 4.2.3.1). Catalysed by threonine synthase: Alfi_1455.

NAD biosynthesis, aspartate => quinolinate => NAD (module M00115, complete in this genome):
1) L-Aspartate <=> Iminoaspartate. L-Aspartate + Oxygen <=> Iminoaspartate + Hydrogen peroxide (R00481, EC 1.4.3.16). Catalysed by L-aspartate oxidase: Alfi_1110.
2) Iminoaspartate <=> Quinolinate. Quinolinate + 2 H2O + Orthophosphate <=> Iminoaspartate + Glycerone phosphate (R04292, EC 2.5.1.72). Catalysed by quinolinate synthase: Alfi_1493.
3) Quinolinate <=> Nicotinate D-ribonucleotide. Nicotinate D-ribonucleotide + Diphosphate + CO2 <=> Quinolinate + 5-Phospho-alpha-D-ribose 1-diphosphate (R03348, EC 2.4.2.19). Catalysed by nicotinate-nucleotide pyrophosphorylase (carboxylating): Alfi_2337.
4) Nicotinate D-ribonucleotide <=> Deamino-NAD+. ATP + Nicotinate D-ribonucleotide <=> Diphosphate + Deamino-NAD+ (R03005, EC 2.7.7.18). Catalysed by nicotinate-nucleotide adenylyltransferase: Alfi_3278.
5) Deamino-NAD+ <=> NAD+. ATP + Deamino-NAD+ + L-Glutamine + H2O <=> AMP + Diphosphate + NAD+ + L-Glutamate (R00257, EC 6.3.5.1). Catalysed by NAD+ synthase (glutamine-hydrolysing): Alfi_0139, Alfi_2348.

Pentose phosphate pathway, non-oxidative phase, fructose-6P => ribose-5P (module M00007, complete in this genome):
1) D-Fructose 6-phosphate + D-Glyceraldehyde 3-phosphate <=> D-Erythrose 4-phosphate + D-Xylulose 5-phosphate (R01067, EC 2.2.1.1). Catalysed by transketolase: Alfi_0409, Alfi_2423.
2) D-Erythrose 4-phosphate + D-Fructose 6-phosphate <=> Sedoheptulose 7-phosphate + D-Glyceraldehyde 3-phosphate. Sedoheptulose 7-phosphate + D-Glyceraldehyde 3-phosphate <=> D-Erythrose 4-phosphate + D-Fructose 6-phosphate (R08575, EC 2.2.1.2). Catalysed by transaldolase: Alfi_0719.
3) Sedoheptulose 7-phosphate + D-Glyceraldehyde 3-phosphate <=> D-Ribose 5-phosphate + D-Xylulose 5-phosphate (R01641, EC 2.2.1.1). Catalysed by transketolase: Alfi_0409, Alfi_2423.
4) D-Xylulose 5-phosphate <=> D-Ribulose 5-phosphate. D-Ribulose 5-phosphate <=> D-Xylulose 5-phosphate (R01529, EC 5.1.3.1). Catalysed by ribulose-phosphate 3-epimerase: Alfi_2542.
5) D-Ribulose 5-phosphate <=> D-Ribose 5-phosphate. D-Ribose 5-phosphate <=> D-Ribulose 5-phosphate (R01056, EC 5.3.1.6). Catalysed by ribose 5-phosphate isomerase B: Alfi_2504.

Coenzyme A biosynthesis, pantothenate => CoA (module M00120, complete in this genome):
1) Pantothenate <=> D-4'-Phosphopantothenate. ATP + Pantothenate <=> ADP + D-4'-Phosphopantothenate (R03018, EC 2.7.1.33). Catalysed by type III pantothenate kinase: Alfi_2382.
